A KEGG organism pathway
Organism: Halobacillus naozhouensis (Prokaryotes > Bacteria > Bacilli > Halobacillus)
The steps and any description are KEGG's general ones. This genome's genes are matched to them by orthology.

## Reaction sequence 1
Step 1: ADP => dADP. dADP + Thioredoxin disulfide + H2O <=> Thioredoxin + ADP (R02017, EC 1.17.4.1). Catalysed by ribonucleoside-diphosphate reductase alpha chain: P9989_01935, P9989_12550; ribonucleoside-diphosphate reductase beta chain: P9989_01930, P9989_16680.
Step 2: dADP <=> dATP. ATP + dADP <=> ADP + dATP (R01137, EC 2.7.4.6). Catalysed by nucleoside-diphosphate kinase: ndk (P9989_11855).
Step 3: New starting compound: GDP => dGDP. dGDP + Thioredoxin disulfide + H2O <=> GDP + Thioredoxin (R02019, EC 1.17.4.1). Catalysed by ribonucleoside-diphosphate reductase alpha chain: P9989_01935, P9989_12550; ribonucleoside-diphosphate reductase beta chain: P9989_01930, P9989_16680.
Step 4: dGDP <=> dGTP. ATP + dGDP <=> ADP + dGTP (R01857, EC 2.7.4.6). Catalysed by nucleoside-diphosphate kinase: ndk.
Step 5: New starting compound: CDP => dCDP. dCDP + Thioredoxin disulfide + H2O <=> Thioredoxin + CDP (R02024, EC 1.17.4.1). Catalysed by ribonucleoside-diphosphate reductase alpha chain: P9989_01935, P9989_12550; ribonucleoside-diphosphate reductase beta chain: P9989_01930, P9989_16680.
Step 6: dCDP <=> dCTP. ATP + dCDP <=> ADP + dCTP (R02326, EC 2.7.4.6). Catalysed by nucleoside-diphosphate kinase: ndk.
Step 7: New starting compound: UDP <=> dUDP. dUDP + Thioredoxin disulfide + H2O <=> Thioredoxin + UDP (R02018, EC 1.17.4.1). Catalysed by ribonucleoside-diphosphate reductase alpha chain: P9989_01935, P9989_12550; ribonucleoside-diphosphate reductase beta chain: P9989_01930, P9989_16680.
Step 8: dUDP <=> dUTP. ATP + dUDP <=> ADP + dUTP (R02331, EC 2.7.4.6). Catalysed by nucleoside-diphosphate kinase: ndk.

## Reaction sequence 2
Step 1: IMP => Xanthosine 5'-phosphate. IMP + NAD+ + H2O <=> Xanthosine 5'-phosphate + NADH + H+ (R01130, EC 1.1.1.205). Catalysed by IMP dehydrogenase: guaB (P9989_00040).
Step 2: Xanthosine 5'-phosphate => GMP. ATP + Xanthosine 5'-phosphate + Ammonia <=> AMP + Diphosphate + GMP (R01230, EC 6.3.5.2). Catalysed by GMP synthase (glutamine-hydrolysing): guaA (P9989_02955). Alternatively: ATP + Xanthosine 5'-phosphate + L-Glutamine + H2O <=> AMP + Diphosphate + GMP + L-Glutamate (R01231, EC 6.3.5.2). Catalysed by GMP synthase (glutamine-hydrolysing): guaA.
Step 3: GMP <=> GDP. ATP + GMP <=> ADP + GDP (R00332, EC 2.7.4.8). Catalysed by guanylate kinase: gmk (P9989_10130).
Step 4: GDP <=> GTP. ATP + GDP <=> ADP + GTP (R00330, EC 2.7.4.6). Catalysed by nucleoside-diphosphate kinase: ndk.

## Reaction sequence 3
Step 1: UMP <=> UDP. ATP + UMP <=> ADP + UDP (R00158, EC 2.7.4.22). Catalysed by uridylate kinase: pyrH (P9989_10550).
Step 2: UDP <=> UTP. ATP + UDP <=> ADP + UTP (R00156, EC 2.7.4.6). Catalysed by nucleoside-diphosphate kinase: ndk.
Step 3: UTP => CTP. ATP + UTP + Ammonia <=> ADP + Orthophosphate + CTP (R00571, EC 6.3.4.2). Catalysed by CTP synthase: P9989_18840. Alternatively: ATP + UTP + L-Glutamine + H2O <=> ADP + Orthophosphate + CTP + L-Glutamate (R00573, EC 6.3.4.2). Catalysed by CTP synthase: P9989_18840.
Step 4: CTP <=> CDP. ATP + CDP <=> ADP + CTP (R00570, EC 2.7.4.6). Catalysed by nucleoside-diphosphate kinase: ndk.

## Reaction sequence 4
Step 1: IMP => N6-(1,2-Dicarboxyethyl)-AMP. GTP + IMP + L-Aspartate <=> GDP + Orthophosphate + N6-(1,2-Dicarboxyethyl)-AMP (R01135, EC 6.3.4.4). Catalysed by adenylosuccinate synthase: P9989_21245.
Step 2: N6-(1,2-Dicarboxyethyl)-AMP => AMP. N6-(1,2-Dicarboxyethyl)-AMP <=> Fumarate + AMP (R01083, EC 4.3.2.2). Catalysed by adenylosuccinate lyase: purB (P9989_02990).
Step 3: AMP <=> ADP. ATP + AMP <=> 2 ADP (R00127, EC 2.7.4.3). Catalysed by adenylate kinase: P9989_00970.
Step 4: ADP <=> ATP. ATP + NDP <=> ADP + Nucleoside triphosphate (R00331, EC 2.7.4.6). Catalysed by nucleoside-diphosphate kinase: ndk.

## Reaction sequence 5 (genes listed for only part of it)
Step 1: UDP <=> dUDP. Reaction R02018 (P9989_01935, P9989_12550, P9989_01930, P9989_16680), as in step 7 of reaction sequence 1.
Step 2: dUDP <=> dUTP. Reaction R02331 (ndk), as in step 8 of reaction sequence 1.
Step 3: dUTP => dUMP. Reaction R02100. No gene is listed for this step.
Step 4: dUMP => dTMP. dUMP + 5,10-Methylenetetrahydrofolate <=> Dihydrofolate + dTMP (R02101, EC 2.1.1.45). Catalysed by thymidylate synthase: P9989_11555.
Step 5: dTMP => dTDP. ATP + dTMP <=> ADP + dTDP (R02094, EC 2.7.4.9). Catalysed by dTMP kinase: tmk (P9989_00370).
Step 6: dTDP <=> dTTP. ATP + dTDP <=> ADP + dTTP (R02093, EC 2.7.4.6). Catalysed by nucleoside-diphosphate kinase: ndk.

## Reaction sequence 6 (genes listed for only part of it)
Step 1: GMP => Guanosine. Reaction R01227. No gene is listed for this step.
Step 2: Guanosine <=> Guanine. Guanosine + Orthophosphate <=> Guanine + alpha-D-Ribose 1-phosphate (R02147, EC 2.4.2.1). Catalysed by purine-nucleoside phosphorylase: P9989_12190; purine-nucleoside phosphorylase: deoD (P9989_14490); purine-nucleoside/S-methyl-5'-thioadenosine phosphorylase / adenosine deaminase: pgeF (P9989_09980).
Step 3: Guanine => Xanthine. Guanine + H2O <=> Xanthine + Ammonia (R01676, EC 3.5.4.3). Catalysed by guanine deaminase: P9989_02810.
Step 4: Xanthine => Urate. Reaction R02103 or R02107. No gene is listed for this step.

## Further reactions
Adenosine => Inosine. Adenosine + H2O <=> Inosine + Ammonia (R01560, EC 3.5.4.4). Catalysed by purine-nucleoside/S-methyl-5'-thioadenosine phosphorylase / adenosine deaminase: pgeF.
Inosine <=> Hypoxanthine. Inosine + Orthophosphate <=> Hypoxanthine + alpha-D-Ribose 1-phosphate (R01863, EC 2.4.2.1). Catalysed by purine-nucleoside phosphorylase: P9989_12190; purine-nucleoside phosphorylase: deoD; purine-nucleoside/S-methyl-5'-thioadenosine phosphorylase / adenosine deaminase: pgeF.
Adenine <=> AMP. AMP + Diphosphate <=> Adenine + 5-Phospho-alpha-D-ribose 1-diphosphate (R00190, EC 2.4.2.7). Catalysed by adenine phosphoribosyltransferase: P9989_13245.
Adenine => Hypoxanthine. Adenine + H2O <=> Hypoxanthine + Ammonia (R01244, EC 3.5.4.2). Catalysed by adenine deaminase: ade (P9989_01455), P9989_03040.
Hypoxanthine => IMP. IMP + Diphosphate <=> Hypoxanthine + 5-Phospho-alpha-D-ribose 1-diphosphate (R01132, EC 2.4.2.8). Catalysed by hypoxanthine phosphoribosyltransferase: hpt (P9989_00575).
GMP => IMP. IMP + Ammonia + NADP+ <=> GMP + NADPH + H+ (R01134, EC 1.7.1.7). Catalysed by GMP reductase: guaC (P9989_06550).
Deoxyguanosine => dGMP. ATP + Deoxyguanosine <=> ADP + dGMP (R01967, EC 2.7.1.113). Catalysed by deoxyguanosine kinase: P9989_00075.
Deoxyguanosine <=> Guanine. Deoxyguanosine + Orthophosphate <=> Guanine + 2-Deoxy-D-ribose 1-phosphate (R01969, EC 2.4.2.1). Catalysed by purine-nucleoside phosphorylase: P9989_12190; purine-nucleoside phosphorylase: deoD.
Guanine => GMP. GMP + Diphosphate <=> Guanine + 5-Phospho-alpha-D-ribose 1-diphosphate (R01229, EC 2.4.2.22, 2.4.2.8). Catalysed by hypoxanthine phosphoribosyltransferase: hpt; xanthine phosphoribosyltransferase: P9989_03555.
dGMP <=> dGDP. ATP + dGMP <=> ADP + dGDP (R02090, EC 2.7.4.8). Catalysed by guanylate kinase: gmk.
Uracil => UMP. UMP + Diphosphate <=> Uracil + 5-Phospho-alpha-D-ribose 1-diphosphate (R00966, EC 2.4.2.9). Catalysed by uracil phosphoribosyltransferase: upp (P9989_18740); pyrimidine operon attenuation protein / uracil phosphoribosyltransferase: pyrR (P9989_10030).
Uridine => UMP. ATP + Uridine <=> ADP + UMP (R00964, EC 2.7.1.48). Catalysed by uridine kinase: udk (P9989_13130).
Uridine => UMP. GTP + Uridine <=> GDP + UMP (R00968, EC 2.7.1.48). Catalysed by uridine kinase: udk.
Uridine <=> Uracil. Uridine + Orthophosphate <=> Uracil + alpha-D-Ribose 1-phosphate (R01876, EC 2.4.2.2, 2.4.2.3). Catalysed by pyrimidine-nucleoside phosphorylase: P9989_12185; uridine phosphorylase: P9989_18215.
Cytidine => CMP. ATP + Cytidine <=> ADP + CMP (R00513, EC 2.7.1.48). Catalysed by uridine kinase: udk.
CMP <=> CDP. ATP + CMP <=> ADP + CDP (R00512, EC 2.7.4.25). Catalysed by CMP/dCMP kinase: cmk (P9989_11935).
Cytidine => CMP. GTP + Cytidine <=> GDP + CMP (R00517, EC 2.7.1.48). Catalysed by uridine kinase: udk.
Cytidine => Uridine. Cytidine + H2O <=> Uridine + Ammonia (R01878, EC 3.5.4.5). Catalysed by cytidine deaminase: P9989_08865, cdd (P9989_11660).
Cytidine <=> Cytosine. Cytidine + Orthophosphate <=> Cytosine + alpha-D-Ribose 1-phosphate (R02296, EC 2.4.2.2). Catalysed by pyrimidine-nucleoside phosphorylase: P9989_12185.
dCMP => dUMP. dCMP + H2O <=> dUMP + Ammonia (R01663, EC 3.5.4.12). Catalysed by dCMP deaminase: P9989_13015.
dUMP => dUDP. ATP + dUMP <=> ADP + dUDP (R02098, EC 2.7.4.9). Catalysed by dTMP kinase: tmk.
Deoxyuridine => dUMP. ATP + Deoxyuridine <=> ADP + dUMP (R02099, EC 2.7.1.21). Catalysed by thymidine kinase: P9989_18800.
Deoxycytidine => dCMP. ATP + Deoxycytidine <=> ADP + dCMP (R01666, EC 2.7.1.74). Catalysed by deoxyadenosine/deoxycytidine kinase: P9989_00070.
dCMP <=> dCDP. ATP + dCMP <=> ADP + dCDP (R01665, EC 2.7.4.25). Catalysed by CMP/dCMP kinase: cmk.
Deoxycytidine => Deoxyuridine. Deoxycytidine + H2O <=> Deoxyuridine + Ammonia (R02485, EC 3.5.4.5). Catalysed by cytidine deaminase: P9989_08865, cdd.
Thymidine => dTMP. ATP + Thymidine <=> ADP + dTMP (R01567, EC 2.7.1.21). Catalysed by thymidine kinase: P9989_18800.
Thymidine <=> Thymine. Thymidine + Orthophosphate <=> Thymine + 2-Deoxy-D-ribose 1-phosphate (R01570, EC 2.4.2.2). Catalysed by pyrimidine-nucleoside phosphorylase: P9989_12185.
dTTP => dTMP. dTTP + H2O <=> dTMP + Diphosphate (R11323, EC 3.6.1.-). Catalysed by nucleoside triphosphate pyrophosphatase: P9989_13430.
Inosine => Hypoxanthine. Inosine + H2O <=> Hypoxanthine + D-Ribose (R01770, EC 3.2.2.1). Catalysed by purine nucleosidase: P9989_02720, P9989_08710, P9989_11320.
Adenosine => Adenine. Adenosine + H2O <=> Adenine + D-Ribose (R01245, EC 3.2.2.1). Catalysed by purine nucleosidase: P9989_02720, P9989_08710, P9989_11320.
Adenosine <=> Adenine. Adenosine + Orthophosphate <=> Adenine + alpha-D-Ribose 1-phosphate (R01561, EC 2.4.2.1). Catalysed by purine-nucleoside phosphorylase: P9989_12190; purine-nucleoside phosphorylase: deoD; purine-nucleoside/S-methyl-5'-thioadenosine phosphorylase / adenosine deaminase: pgeF.
Xanthine => Xanthosine 5'-phosphate. Xanthosine 5'-phosphate + Diphosphate <=> Xanthine + 5-Phospho-alpha-D-ribose 1-diphosphate (R02142, EC 2.4.2.22, 2.4.2.8). Catalysed by hypoxanthine phosphoribosyltransferase: hpt; xanthine phosphoribosyltransferase: P9989_03555.
Xanthosine => Xanthine. Xanthosine + H2O <=> Xanthine + D-Ribose (R02143, EC 3.2.2.1). Catalysed by purine nucleosidase: P9989_02720, P9989_08710, P9989_11320.
Xanthosine <=> Xanthine. Xanthosine + Orthophosphate <=> Xanthine + alpha-D-Ribose 1-phosphate (R02297, EC 2.4.2.1). Catalysed by purine-nucleoside phosphorylase: P9989_12190; purine-nucleoside phosphorylase: deoD.
UTP => UMP. UTP + H2O <=> UMP + Diphosphate (R00662, EC 3.6.1.-). Catalysed by nucleoside triphosphate pyrophosphatase: P9989_13430.
CTP => CMP. CTP + H2O <=> CMP + Diphosphate (R00515, EC 3.6.1.-). Catalysed by nucleoside triphosphate pyrophosphatase: P9989_13430.
Guanosine => Guanine. Guanosine + H2O <=> Guanine + D-Ribose (R01677, EC 3.2.2.1). Catalysed by purine nucleosidase: P9989_02720, P9989_08710, P9989_11320.
XTP => Xanthosine 5'-phosphate. XTP + H2O <=> Xanthosine 5'-phosphate + Diphosphate (R02720, EC 3.6.1.66). Catalysed by XTP/dITP diphosphohydrolase: P9989_13630.
dIDP <=> dITP. ATP + dIDP <=> ADP + dITP (R03530, EC 2.7.4.6). Catalysed by nucleoside-diphosphate kinase: ndk.
dITP => 2'-Deoxyinosine 5'-phosphate. dITP + H2O <=> 2'-Deoxyinosine 5'-phosphate + Diphosphate (R03531, EC 3.6.1.66). Catalysed by XTP/dITP diphosphohydrolase: P9989_13630.
Deoxyinosine <=> Hypoxanthine. Deoxyinosine + Orthophosphate <=> Hypoxanthine + 2-Deoxy-D-ribose 1-phosphate (R02748, EC 2.4.2.1). Catalysed by purine-nucleoside phosphorylase: P9989_12190; purine-nucleoside phosphorylase: deoD.
XTP => XDP. XTP + H2O <=> XDP + Orthophosphate (R12589, EC 3.6.1.73). Catalysed by inosine/xanthosine triphosphatase: P9989_14205.
ITP => IDP. ITP + H2O <=> IDP + Orthophosphate (R00719, EC 3.6.1.73). Catalysed by inosine/xanthosine triphosphatase: P9989_14205.
IDP <=> ITP. ATP + IDP <=> ADP + ITP (R00722, EC 2.7.4.6). Catalysed by nucleoside-diphosphate kinase: ndk.
dAMP <=> dADP. ATP + dAMP <=> ADP + dADP (R01547, EC 2.7.4.3). Catalysed by adenylate kinase: P9989_00970.
Deoxyadenosine => dAMP. ATP + Deoxyadenosine <=> ADP + dAMP (R02089, EC 2.7.1.76). Catalysed by deoxyadenosine/deoxycytidine kinase: P9989_00070.
Deoxyadenosine <=> Adenine. Deoxyadenosine + Orthophosphate <=> Adenine + 2-Deoxy-D-ribose 1-phosphate (R02557, EC 2.4.2.1). Catalysed by purine-nucleoside phosphorylase: P9989_12190; purine-nucleoside phosphorylase: deoD.

Name of this pathway: Nucleotide metabolism - Halobacillus naozhouensis
KEGG pathway hnz01232
Class: Pathway map

## Modules complete in this genome
Adenine ribonucleotide biosynthesis, IMP => ADP,ATP (M00049)
Guanine ribonucleotide biosynthesis, IMP => GDP,GTP (M00050)
Pyrimidine ribonucleotide biosynthesis, UMP => UDP/UTP,CDP/CTP (M00052)
Deoxyribonucleotide biosynthesis, ADP/GDP/CDP/UDP => dATP/dGTP/dCTP/dUTP (M00053)
